One subsystem of Path2Models BMID000000141529, a genome-scale metabolic model of Desulfovibrio vulgaris (strain Hildenborough / ATCC 29579 / NCIMB 8303): 16 reactions and 10 genes.
The model assigns no subsystems; reactions are grouped by the KEGG pathway of their KEGG reaction, so a group may be only a fragment of its pathway. Arrows are two-way because the pipeline did not curate directions.

1. 1-Deoxy-D-xylulose-5-phosphate pyruvate-lyase (carboxylating), EC 2.2.1.7
   H(+) + pyruvate + D-glyceraldehyde 3-phosphate ⇌ CO(2) + 1-deoxy-D-xylulose 5-phosphate(2-)  (intracellular)
   Genes: DVU1350
   KEGG R05636

2. 1-Deoxy-D-xylulose-5-phosphate isomeroreductase, EC 1.1.1.267
   H(+) + NADPH + 1-deoxy-D-xylulose 5-phosphate(2-) ⇌ 2-C-methyl-D-erythritol 4-phosphate(2-) + NADP(+)  (intracellular)
   Genes: DVU0866
   KEGG R05688

3. CTP: 2-C-Methyl-D-erythritol 4-phosphate cytidylyltransferase, EC 2.7.7.60
   H(+) + diphosphate(3-) + 4-CDP-2-C-methyl-D-erythritol(2-) ⇌ H(+) + 2-C-methyl-D-erythritol 4-phosphate(2-) + CTP(3-)  (intracellular)
   Genes: DVU1454
   KEGG R05633

4. dimethyallyl diphosphate:NADP+ oxidoreductase, EC 1.17.1.2
   Dimethylallyl diphosphate + H2O + NADP(+) ⇌ H(+) + NADPH + 1-hydroxy-2-methyl-2-(E)-butenyl 4-diphosphate  (intracellular)
   Genes: DVU0055
   KEGG R07219

5. (E)-4-hydroxy-3-methylbut-2-en-1-yl-diphosphate:oxidized ferredoxin oxidoreductase (hydrating), EC 1.17.7.1
   H(+) + 2-C-methyl-D-erythritol 2,4-cyclic diphosphate(2-) + 2 reduced ferredoxin ⇌ 2 oxidized ferredoxin + H2O + 1-hydroxy-2-methyl-2-(E)-butenyl 4-diphosphate  (intracellular)
   Genes: DVU1344
   KEGG R08689

6. R08210, EC 1.17.1.2
   Dimethylallyl diphosphate + H2O + NAD(+) ⇌ H(+) + NADH(2-) + 1-hydroxy-2-methyl-2-(E)-butenyl 4-diphosphate  (intracellular)
   Genes: DVU0055
   KEGG R08210

7. isopentenyl-diphosphate:NAD(P)+ oxidoreductase, EC 1.17.1.2
   H2O + NADP(+) + Isopentenyl diphosphate ⇌ H(+) + NADPH + 1-hydroxy-2-methyl-2-(E)-butenyl 4-diphosphate  (intracellular)
   Genes: DVU0055
   KEGG R05884

8. isopentenyl-diphosphate:NAD+ oxidoreductase, EC 1.17.1.2
   H2O + NAD(+) + Isopentenyl diphosphate ⇌ H(+) + NADH(2-) + 1-hydroxy-2-methyl-2-(E)-butenyl 4-diphosphate  (intracellular)
   Genes: DVU0055
   KEGG R08209

9. ATP:4-(Cytidine 5'-diphospho)-2-C-methyl-D-erythritol 2-phosphotransferase, EC 2.7.1.148
   H(+) + 4-CDP-2-C-methyl-D-erythritol 2-phosphate + ADP ⇌ 4-CDP-2-C-methyl-D-erythritol(2-) + ATP  (intracellular)
   Genes: DVU1576
   KEGG R05634

10. 2-Phospho-4-(cytidine 5'-diphospho)-2-C-methyl-D-erythritol CMP-lyase (cyclizing), EC 4.6.1.12
   4-CDP-2-C-methyl-D-erythritol 2-phosphate ⇌ 2-C-methyl-D-erythritol 2,4-cyclic diphosphate(2-) + CMP  (intracellular)
   Genes: DVU1454
   KEGG R05637

11. Isopentenyl-diphosphate delta3-delta2-isomerase, EC 5.3.3.2
   Dimethylallyl diphosphate ⇌ Isopentenyl diphosphate  (intracellular)
   Genes: DVU1679
   KEGG R01123

12. GPPSYN-RXN, EC 2.5.1.1, 2.5.1.10, 2.5.1.29
   Dimethylallyl diphosphate + Isopentenyl diphosphate ⇌ Geranyl diphosphate + diphosphate(3-)  (intracellular)
   Genes: DVU1349
   KEGG R01658

13. Geranyl-diphosphate:isopentenyl-diphosphate geranyltrans-transferase, EC 2.5.1.1, 2.5.1.10, 2.5.1.29
   Geranyl diphosphate + Isopentenyl diphosphate ⇌ diphosphate(3-) + Farnesyl diphosphate  (intracellular)
   Genes: DVU1349
   KEGG R02003

14. (2E,6E)-farnesyl-diphosphate:isopentenyl-diphosphate cistransferase (adding 8 isopentenyl units), EC 2.5.1.31
   Farnesyl diphosphate + 8 Isopentenyl diphosphate ⇌ 8 diphosphate(3-) + Undecaprenyl diphosphate  (intracellular)
   Genes: DVU0869
   KEGG R06447

15. trans,trans-Farnesyl-diphosphate:isopentenyl-diphosphate farnesyltranstransferase, EC 2.5.1.29
   Farnesyl diphosphate + Isopentenyl diphosphate ⇌ diphosphate(3-) + Geranylgeranyl diphosphate  (intracellular)
   Genes: DVU1349
   KEGG R02061

16. (2E,6E)-farnesyl-diphosphate:isopentenyl-diphosphate farnesyltranstransferase (adding 5 isopentenyl units), EC 2.5.1.90
   Farnesyl diphosphate + 5 Isopentenyl diphosphate ⇌ 5 diphosphate(3-) + all-trans-Octaprenyl diphosphate  (intracellular)
   Genes: DVU3179
   KEGG R09248

Subsystem: Terpenoid backbone biosynthesis